Mycolic acid biosynthesis - Afipia carboxidovorans OM5 (Goettingen)
KEGG pathway ocg00074
Organism: Afipia carboxidovorans OM5 (Goettingen) (Prokaryotes > Bacteria > Alphaproteobacteria > Afipia)
Genes are placed on KEGG's reference pathway by orthology. The organism may not use every step.
Class: Metabolism > Lipid metabolism

[Reactions]
Malonyl-CoA + Acyl-carrier protein => Malonyl-[acyl-carrier protein]. Malonyl-CoA + Acyl-carrier protein <=> CoA + Malonyl-[acyl-carrier protein] (R01626, EC 2.3.1.39). Catalysed by [acyl-carrier-protein] S-malonyltransferase: fabD1 (OCA5_c12130), fabD2 (OCA5_c16740).
Apo-[acyl-carrier protein] => Acyl-carrier protein. CoA + Apo-[acyl-carrier protein] <=> Adenosine 3',5'-bisphosphate + Acyl-carrier protein (R01625, EC 2.7.8.7). Catalysed by holo-[acyl-carrier protein] synthase: acpS (OCA5_c21770).

[Other genes on the map]
acpP (OCA5_c16760): acyl carrier protein AcpP [K02078]
